SRR9205716.asm1 (Gibbons-Lab/2021_microbiome_course_data): Glycolysis / Gluconeogenesis
Organism: an organism or community that the file does not name
29 reactions and 47 genes.
The model file names no subsystems; reactions are grouped by the subsystem or pathway that their identifiers have in BiGG, VMH, KEGG or MetaCyc, so a group may be only a fragment of its pathway.

reaction | equation | compartment | EC | gene rule | PMID
ALCD2y: Alcohol dehydrogenase (ethanol, NADP) | Ethanol + NADP+ <=> Acetaldehyde + H+ + NADPH | cytosol | 1.1.1.1, 1.1.1.184, 1.1.1.2, 1.1.1.21, 1.1.1.71 | k141_31_90 | -
ENO: Enolase | D-Glycerate 2-phosphate <=> H2O + Phosphoenolpyruvate | cytosol | 4.2.1.11 | k141_63_108 | -
PYK: Pyruvate kinase | ADP + H+ + Phosphoenolpyruvate => ATP + Pyruvate | cytosol | 2.7.1.40 | k141_13_175 or k141_99_440 | -
LDH_L: L-lactate dehydrogenase | L-Lactate + NAD+ <=> H+ + NADH + Pyruvate | cytosol | 1.1.1.27 | k141_97_239 | -
PDH: Pyruvate dehydrogenase | CoA + NAD+ + Pyruvate => Acetyl-CoA + CO2 + NADH | cytosol | 1.2.1.51, 1.2.4.1, 1.8.1.4, 2.3.1.12 | k141_25_31 or k141_35_97 or (k141_25_31 and k141_35_97) or (k141_25_32 and k141_35_97) or (k141_22_57 and k141_25_31 and k141_25_32) or (k141_25_29 and k141_25_31 and k141_25_32) or (k141_25_31 and k141_25_32 and k141_35_97) | -
POR_syn: Pyruvate-ferredoxin oxidoreductase | CoA + 2 Oxidized ferredoxin + Pyruvate => Acetyl-CoA + CO2 + 2 Reduced ferredoxin + H+ | cytosol | 1.2.7.1, 1.2.7.11 | k141_57_17 or (k141_25_42 and k141_25_43 and k141_25_45 and k141_57_17) | -
G1PP: Glucose-1-phosphatase | D-Glucose 1-phosphate + H2O => D-Glucose + Phosphate | cytosol | 3.1.3.10 | k141_92_58 or k141_99_448 | -
GALM1: Aldose 1-epimerase (glucose) | D-Glucose (glc__bD_c) <=> D-Glucose (glc__D_c) | cytosol | - | k141_29_74 | -
GalMr_2 | Alpha D-glucose <=> D-Glucose | cytosol | - | k141_108_71 | -
HEX1: Hexokinase (D-glucose:ATP) | ATP + D-Glucose => ADP + D-Glucose 6-phosphate + H+ | cytosol | 2.7.1.1, 2.7.1.2 | k141_112_116 or k141_13_432 or k141_63_29 | -
G6PP: Glucose-6-phosphate phosphatase | D-Glucose 6-phosphate + H2O => D-Glucose + Phosphate | cytosol | 3.1.3.58, 3.1.3.9 | k141_77_36 | -
PGI: Glucose-6-phosphate isomerase | D-Glucose 6-phosphate <=> D-Fructose 6-phosphate | cytosol | 5.3.1.9 | k141_122_126 | -
F6PA: Fructose 6-phosphate aldolase | D-Fructose 6-phosphate <=> Dihydroxyacetone + Glyceraldehyde 3-phosphate | cytosol | 4.1.2 | k141_129_93 | -
FBA: Fructose-bisphosphate aldolase | D-Fructose 1,6-bisphosphate <=> Dihydroxyacetone phosphate + Glyceraldehyde 3-phosphate | cytosol | 4.1.2.13 | k141_129_39 or k141_88_58 | -
TPI: Triose-phosphate isomerase | Dihydroxyacetone phosphate <=> Glyceraldehyde 3-phosphate | cytosol | 5.3.1.1 | k141_129_61 or k141_97_217 | -
GAPD: Glyceraldehyde-3-phosphate dehydrogenase | Glyceraldehyde 3-phosphate + NAD+ + Phosphate <=> 3-Phospho-D-glyceroyl phosphate + H+ + NADH | cytosol | 1.2.1.12, 1.2.1.59 | k141_82_48 | -
PGK: Phosphoglycerate kinase | 3-Phospho-D-glycerate + ATP <=> 3-Phospho-D-glyceroyl phosphate + ADP | cytosol | 2.7.2.3 | k141_129_61 | -
G6PI3: Glucose 6 phosphate isomerase | Beta D glucose 6 phosphate <=> D-Fructose 6-phosphate | cytosol | 5.3.1.9 | k141_122_126 | -
PFK: Phosphofructokinase | ATP + D-Fructose 6-phosphate => ADP + D-Fructose 1,6-bisphosphate + H+ | cytosol | 2.7.1.11 | k141_25_27 or k141_37_128 or k141_88_54 or k141_99_442 or (k141_37_128 and k141_88_54) | -
FBP: Fructose-bisphosphatase | D-Fructose 1,6-bisphosphate + H2O => D-Fructose 6-phosphate + Phosphate | cytosol | 3.1.3.11 | k141_102_16 or k141_13_80 or k141_99_448 | -
PGI1c: Glucose-6-phosphateisomerase,glycosome | Alpha-D-glucose 6 phosphate <=> D-Fructose 6-phosphate | cytosol | - | k141_122_126 | -
GCCc: Glycine-cleavage complex | Dihydrolipolprotein H2S2X + NAD+ => H+ + Lipoylprotein S2X + NADH | cytosol | 1.8.1.4 | k141_22_57 or k141_35_97 or (k141_102_97 and k141_13_412 and k141_35_97) | -
GLGC: Glucose-1-phosphate adenylyltransferase | ATP + D-Glucose 1-phosphate + H+ => ADPglucose + Diphosphate | cytosol | 2.7.7.27 | k141_129_96 or k141_29_39 or k141_37_7 | -
GLUKA_1: Glucokinase/hexokinase (glc-A) | ATP + Alpha D-glucose => ADP + Alpha-D-glucose 6 phosphate + H+ | cytosol | - | k141_63_29 | -
PGCM: Phosphoglucomutase | D-Glucose 1-phosphate <=> Alpha-D-glucose 6 phosphate | cytosol | 5.4.2.2, 5.4.2.5 | k141_30_6 | -
PEPCK_re: Phosphoenolpyruvate carboxykinase (GTP) | GTP + Oxaloacetate => CO2 + GDP + Phosphoenolpyruvate | cytosol | 4.1.1.32 | k141_13_55 | -
PGM: Phosphoglycerate mutase | D-Glycerate 2-phosphate <=> 3-Phospho-D-glycerate | cytosol | 5.4.2.1, 5.4.2.11, 5.4.2.12 | k141_129_91 or k141_88_57 or k141_88_7 or k141_99_370 | -
GLBRAN2: 1,4-alpha-glucan branching enzyme (glycogen -> bglycogen) | Glycogen C6H10O5 => Branching glycogen | cytosol | 2.4.1.18 | k141_126_172 | -
GLDBRAN2: Glycogen debranching enzyme (bglycogen -> glycogen) | Branching glycogen => Glycogen C6H10O5 | cytosol | 2.4.1.18 | - | -